model_Formicicum_model (pg42876/Formicicum_project): Glyoxylate and dicarboxylate metabolism
Organism: an organism or community that the file does not name
6 reactions and 13 genes.

reaction | equation | compartment | EC | gene rule | PMID
ATP + Acetate + CoA => AMP + Diphosphate + Acetyl-CoA | Acetate + CoA + ATP → Diphosphate + AMP + Acetyl-CoA | cytoplasmic | 6.2.1.1 | A994_04065 or A994_11202 or A994_08286 or A994_01605 | -
Glycine + 2-Oxoglutarate <=> Glyoxylate + L-Glutamate | Glycine + 2-Oxoglutarate ⇌ Glyoxylate + L-Glutamate | cytoplasmic | 2.6.1.44, 2.6.1.4 | A994_08306 | -
ATP + L-Glutamate + Ammonia => ADP + Orthophosphate + L-Glutamine | Ammonia + ATP + L-Glutamate → L-Glutamine + ADP + Orthophosphate | cytoplasmic | 6.3.1.2 | A994_02540 | -
(S)-Malate + NAD+ <=> Oxaloacetate + NADH + H+ | (S)-Malate + NAD+ ⇌ Oxaloacetate + NADH + H+ | cytoplasmic | 1.1.1.37, 1.1.1.299 | A994_08481 | -
2 Hydrogen peroxide => Oxygen + 2 H2O | 2 Hydrogen peroxide → Oxygen + 2 H2O | cytoplasmic | 1.11.1.21, 1.11.1.6 | A994_08946 | -
Formate + NAD+ => H+ + CO2 + NADH | NAD+ + Formate → CO2 + NADH + H+ | cytoplasmic | 1.17.1.9 | A994_02230 or A994_07731 or A994_02220 or A994_07726 or A994_02360 | -

Genes: A994_02540, A994_04065, A994_11202, A994_08286, A994_01605, A994_08306, A994_08481, A994_08946, A994_02230, A994_07731, A994_02220, A994_07726, A994_02360